C_acetobutylicum (DriesClose/Validation-PaRMMoSaHN): 24-epi-campesterol, fucosterol, and clionasterol biosynthesis (diatoms)
Organism: an organism or community that the file does not name
3 reactions and 2 genes.

1. S-Adenosyl-L-methionine:zymosterol C-methyltransferase, EC 2.1.1.41
   S-Adenosyl-L-methionine + Zymosterol -> H+ + S-Adenosyl-homocysteine + Fecosterol  (cytosol)
   Genes: BCPNCO_04645

2. ergosterol:NADP+ Delta24(24(1))-oxidoreductase, EC 1.3.1.71
   H+ + NADPH + 5,7,22,24(28)-Ergostatetraenol -> NADP + Ergosterol  (cytosol)
   Genes: BCPNCO_05510

3. rxn07312, EC 2.1.1.41
   S-Adenosyl-L-methionine + Cycloartenol -> H+ + S-Adenosyl-homocysteine + 24-Methylenecycloartanol  (cytosol)
   Genes: BCPNCO_04645